AGORA2 Bacillus cereus IS075: Glutamate metabolism
Organism: Bacillus cereus IS075
16 reactions and 28 genes.

reaction | equation | compartment | EC | gene rule | PMID
1-pyrroline-5-carboxylate dehydrogenase | 1-Pyrroline-5-carboxylate + 2 Water + Nicotinamide adenine dinucleotide → L-glutamate + proton + Nicotinamide adenine dinucleotide - reduced | cytosol | 1.5.1.12 | IAU_RS25505 | -
ATP:L-glutamate 1-phosphotransferase | ATP + L-glutamate + proton ⇌ ADP + L-Glutamyl 1-phosphate | cytosol | - | WP_001036342.1 or IAU_RS18725 | -
Glutamine Synthetase | ATP + L-glutamate + Ammonium → ADP + L-glutamine + proton + hydrogenphosphate | cytosol | 6.3.1.2 | 718220.3.1519_18.peg | -
L-Glutamine:D-glutamyl-peptide 5-glutamyltransferase | D-Glutamyl-peptide + L-glutamine ⇌ 5-L-Glutamyl-D-glutamyl-peptide + Ammonium | cytosol | - | WP_000635351.1 or IAU_RS27295 | -
glutaminase | L-glutamine + Water → L-glutamate + Ammonium | cytosol | 1.4.1.13, 1.4.7.1, 3.5.1.2, 3.5.1.38, 4.3.3.6, 6.3.4.2, 6.3.5.2, 6.3.5.4, 6.3.5.5 | 718220.3.4830.peg or 718220.3.952.peg | -
Glutamate Decarboxylase | L-glutamate + proton → 4-Aminobutanoate + Carbon dioxide | cytosol | 4.1.1.15 | IAU_RS27290 or WP_001075283.1 or WP_000084879.1 | -
4-aminobutyrate transaminase | 4-Aminobutanoate + 2-Oxoglutarate → L-glutamate + Succinic semialdehyde | cytosol | 2.6.1.19 | IAU_RS25420 or IAU_RS14525 | -
glutamate dehydrogenase (NAD) | L-glutamate + Water + Nicotinamide adenine dinucleotide → 2-Oxoglutarate + proton + Nicotinamide adenine dinucleotide - reduced + Ammonium | cytosol | 1.4.1.4 | 718220.3.2040_6.peg | -
D-alanine transaminase | 2-Oxoglutarate + D-alanine ⇌ D-Glutamate + Pyruvate | cytosol | 2.6.1.21 | (IAU_RS05210 or IAU_RS18220) or (WP_000312961.1 or WP_000648392.1) | -
D-Glutamate hydro-lyase (cyclizing) | D-Glutamate ⇌ 5-Oxo-D-proline + Water | cytosol | - | IAU_RS14560 or WP_000621734.1 | -
D-Glutamate(D-aspartate):oxygen oxidoreductase (deaminating) | D-Glutamate + Water + O2 → 2-Oxoglutarate + Hydrogen peroxide + Ammonium | cytosol | - | WP_001215250.1 | -
glutamate dehydrogenase (NADP) | L-glutamate + Water + Nicotinamide adenine dinucleotide phosphate ⇌ 2-Oxoglutarate + proton + Nicotinamide adenine dinucleotide phosphate - reduced + Ammonium | cytosol | 1.4.1.4 | 718220.3.2040_2.peg | -
L-Glutamate:NADP+ oxidoreductase (transaminating) | 2 L-glutamate + Nicotinamide adenine dinucleotide phosphate ⇌ 2-Oxoglutarate + L-glutamine + proton + Nicotinamide adenine dinucleotide phosphate - reduced | cytosol | 1.4.1.13 | unknown gene and (IAU_RS03025 or IAU_RS24495 or IAU_RS09880) | -
glutamate synthase (NADH2) | 2-Oxoglutarate + L-glutamine + proton + Nicotinamide adenine dinucleotide - reduced → 2 L-glutamate + Nicotinamide adenine dinucleotide | cytosol | 1.4.1.13 | 718220.3.4799_1.peg | -
glutamate racemase | D-Glutamate ⇌ L-glutamate | cytosol | 5.1.1.3 | 718220.3.2653.peg or 718220.3.3118.peg | -
1-pyrroline-5-carboxylate dehydrogenase | L-Glutamate 5-semialdehyde + Water + Nicotinamide adenine dinucleotide → L-glutamate + 2 proton + Nicotinamide adenine dinucleotide - reduced | cytosol | 1.5.1.12 | IAU_RS25505 | -